One subsystem of 1585.34 (Tjmoutinho/Lactobacillus), a genome-scale metabolic model of Lactobacillus delbrueckii subsp. bulgaricus: 40 reactions and 43 genes.
The model file names no subsystems; reactions are grouped by the subsystem or pathway that their identifiers have in BiGG, VMH, KEGG or MetaCyc, so a group may be only a fragment of its pathway.

reaction | equation | compartment | EC | gene rule | PMID
ATP:CMP phosphotransferase | ATP + CMP + H+ ⇌ ADP + CDP | cytosol | 2.7.4.14, 2.7.4.25 | 1585__SBML_DOTSBML_DOT__peg.791 | -
ATP:dCMP phosphotransferase | ATP + H+ + dCMP ⇌ ADP + dCDP | cytosol | 2.7.4.14, 2.7.4.25 | 1585__SBML_DOTSBML_DOT__peg.791 | -
2'-Deoxycytidine 5'-monophosphate phosphohydrolase | H2O + dCMP → Phosphate + Deoxycytidine | cytosol | 3.1.3.-, 3.1.3.5 | 1585__SBML_DOTSBML_DOT__peg.1280 | -
Deoxycytidine aminohydrolase | H2O + H+ + Deoxycytidine → NH3 + Deoxyuridine | cytosol | 3.5.4.14, 3.5.4.5 | 1585__SBML_DOTSBML_DOT__peg.1173 or 1585__SBML_DOTSBML_DOT__peg.1333 | -
ATP:deoxyuridine 5'-phosphotransferase | ATP + Deoxyuridine ⇌ ADP + H+ + dUMP | cytosol | 2.7.1.21 | 1585__SBML_DOTSBML_DOT__peg.647 | -
dCTP aminohydrolase (dUMP-forming) | 2 H2O + dCTP ⇌ PPi + NH3 + H+ + dUMP | cytosol | 3.5.4.30 | 1585__SBML_DOTSBML_DOT__peg.1173 | -
ATP:dUMP phosphotransferase | ATP + H+ + dUMP ⇌ ADP + dUDP | cytosol | 2.7.4.4, 2.7.4.9 | 1585__SBML_DOTSBML_DOT__peg.1323 | -
2'-Deoxyuridine 5'-monophosphate phosphohydrolase | H2O + dUMP → Phosphate + Deoxyuridine | cytosol | 3.1.3.5 | 1585__SBML_DOTSBML_DOT__peg.1280 | -
5,10-Methylenetetrahydrofolate:dUMP C-methyltransferase | 5-10-Methylenetetrahydrofolate + dUMP → dTMP + Dihydrofolate | cytosol | 2.1.1.45 | 1585__SBML_DOTSBML_DOT__peg.736 | -
Thymidylate 5'-phosphohydrolase | H2O + dTMP → Phosphate + Thymidine | cytosol | 3.1.3.35, 3.1.3.5 | 1585__SBML_DOTSBML_DOT__peg.1280 | -
ATP:thymidine 5'-phosphotransferase | ATP + Thymidine ⇌ ADP + H+ + dTMP | cytosol | 2.7.1.21 | 1585__SBML_DOTSBML_DOT__peg.647 | -
ATP:dTMP phosphotransferase | ATP + H+ + dTMP ⇌ ADP + dTDP | cytosol | 2.7.4.12, 2.7.4.13, 2.7.4.9 | 1585__SBML_DOTSBML_DOT__peg.1524 | -
dCMP aminohydrolase | H2O + H+ + dCMP → NH3 + dUMP | cytosol | 3.5.4.12 | 1585__SBML_DOTSBML_DOT__peg.303 | -
Orotidine-5'-phosphate:diphosphate phospho-alpha-D-ribosyl-transferase | PRPP + Orotate → PPi + H+ + Orotidylic acid | cytosol | 2.4.2.10 | 1585__SBML_DOTSBML_DOT__peg.1439 or 1585__SBML_DOTSBML_DOT__peg.1348 | -
orotidine-5'-phosphate carboxy-lyase (UMP-forming) | H+ + Orotidylic acid → CO2 + UMP | cytosol | 4.1.1.23 | 1585__SBML_DOTSBML_DOT__peg.1438 | -
Uridine 5'-monophosphate phosphohydrolase | H2O + UMP → Phosphate + Uridine | cytosol | 3.1.3.5 | 1585__SBML_DOTSBML_DOT__peg.1280 | -
Uridine:phosphate alpha-D-ribosyltransferase | Phosphate + Uridine ⇌ Uracil + Ribose 1-phosphate | cytosol | 2.4.2.2, 2.4.2.3 | 1585__SBML_DOTSBML_DOT__peg.273 | -
uracil hydro-lyase (adding D-ribose 5-phosphate;pseudouridine-5'-phosphate-forming) | Uracil + ribose-5-phosphate → H2O + Pseudouridine 5'-phosphate | cytosol | 3.2.-.-, 4.2.1.70 | 1585__SBML_DOTSBML_DOT__peg.673 and 1585__SBML_DOTSBML_DOT__peg.788 and 1585__SBML_DOTSBML_DOT__peg.934 | -
UMP:diphosphate phospho-alpha-D-ribosyltransferase | Uracil + PRPP → PPi + H+ + UMP | cytosol | 2.4.2.9 | (1585__SBML_DOTSBML_DOT__peg.1531 or 1585__SBML_DOTSBML_DOT__peg.1943) and 1585__SBML_DOTSBML_DOT__peg.651 | -
GTP:uridine 5'-phosphotransferase | GTP + Uridine ⇌ GDP + H+ + UMP | cytosol | 2.7.1.48 | 1585__SBML_DOTSBML_DOT__peg.471 or 1585__SBML_DOTSBML_DOT__peg.472 | -
ATP:UMP phosphotransferase | ATP + H+ + UMP ⇌ ADP + UDP | cytosol | 2.7.4.14, 2.7.4.22, 2.7.4.4 | 1585__SBML_DOTSBML_DOT__peg.381 or 1585__SBML_DOTSBML_DOT__peg.1323 | -
ATP:uridine 5'-phosphotransferase | ATP + Uridine ⇌ ADP + H+ + UMP | cytosol | 2.7.1.48 | 1585__SBML_DOTSBML_DOT__peg.471 or 1585__SBML_DOTSBML_DOT__peg.472 | -
ITP:uridine 5'-phosphotransferase | ITP + Uridine ⇌ H+ + IDP + UMP | cytosol | 2.7.1.48 | 1585__SBML_DOTSBML_DOT__peg.471 or 1585__SBML_DOTSBML_DOT__peg.472 | -
ITP:cytidine 5'-phosphotransferase | ITP + Cytidine ⇌ CMP + H+ + IDP | cytosol | 2.7.1.48 | 1585__SBML_DOTSBML_DOT__peg.791 | -
(S)-Dihydroorotate amidohydrolase | H2O + S-Dihydroorotate ⇌ H+ + N-Carbamoyl-L-aspartate | cytosol | 3.5.2.3 | 1585__SBML_DOTSBML_DOT__peg.1941 | -
2',3'-Cyclic CMP 3'-nucleotidohydrolase | H2O + 2',3'-Cyclic CMP → H+ + 3'-CMP | cytosol | 3.1.4.16 | 1585__SBML_DOTSBML_DOT__peg.765 | -
Cytidine-5'-monophosphate phosphohydrolase | H2O + CMP → Phosphate + Cytidine | cytosol | 3.1.3.5, 3.1.3.91 | 1585__SBML_DOTSBML_DOT__peg.1280 | -
GTP:cytidine 5'-phosphotransferase | GTP + Cytidine ⇌ GDP + CMP + H+ | cytosol | 2.7.1.-, 2.7.1.48 | 1585__SBML_DOTSBML_DOT__peg.471 or 1585__SBML_DOTSBML_DOT__peg.472 | -
ATP:cytidine 5'-phosphotransferase | ATP + Cytidine ⇌ ADP + CMP + H+ | cytosol | 2.7.1.-, 2.7.1.213, 2.7.1.48 | 1585__SBML_DOTSBML_DOT__peg.471 or 1585__SBML_DOTSBML_DOT__peg.472 | -
UTP:cytidine 5'-phosphotransferase | UTP + Cytidine ⇌ UDP + CMP + H+ | cytosol | 2.7.1.48 | 1585__SBML_DOTSBML_DOT__peg.471 or 1585__SBML_DOTSBML_DOT__peg.472 | -
Cytidine aminohydrolase | H2O + H+ + Cytidine → NH3 + Uridine | cytosol | 3.5.4.5 | 1585__SBML_DOTSBML_DOT__peg.1173 or 1585__SBML_DOTSBML_DOT__peg.1333 | -
2',3'-Cyclic UMP 3'-nucleotidohydrolase | H2O + 2',3'-Cyclic UMP → H+ + 3'-UMP | cytosol | 3.1.4.16 | 1585__SBML_DOTSBML_DOT__peg.765 | -
UTP:L-glutamine amido-ligase (ADP-forming) | H2O + ATP + L-Glutamine + UTP → ADP + Phosphate + L-Glutamate + CTP + 2 H+ | cytosol | 6.3.4.2 | 1585__SBML_DOTSBML_DOT__peg.318 | -
2'-Deoxyuridine 5'-triphosphate:oxydized-thioredoxin 2'-oxidoreductase | CTP + trdrd → H2O + dCTP + trdox | cytosol | 1.17.4.2 | 1585__SBML_DOTSBML_DOT__peg.187 | -
NADPH:oxidized-thioredoxin oxidoreductase | NADPH + H+ + trdox ⇌ NADP + trdrd | cytosol | 1.6.4.5, 1.8.1.9 | 1585__SBML_DOTSBML_DOT__peg.1480 or 1585__SBML_DOTSBML_DOT__peg.566 | -
2'-Deoxyuridine 5'-triphosphate:oxydized-thioredoxin 2'-oxidoreductase | UTP + trdrd → H2O + dUTP + trdox | cytosol | 1.17.4.2 | 1585__SBML_DOTSBML_DOT__peg.187 | -
dUTP nucleotidohydrolase | H2O + dUTP → PPi + 2 H+ + dUMP | cytosol | 3.6.1.19, 3.6.1.23 | 1585__SBML_DOTSBML_DOT__peg.1612 or 1585__SBML_DOTSBML_DOT__peg.541 | -
UTP:ammonia ligase(ADP-forming) | ATP + NH3 + UTP ⇌ ADP + Phosphate + CTP + 2 H+ | cytosol | 6.3.4.2 | 1585__SBML_DOTSBML_DOT__peg.318 | -
hydrogen-carbonate:L-glutamine amido-ligase (ADP-forming, carbamate-phosphorylating) | H2O + 2 ATP + L-Glutamine + H2CO3 → 2 ADP + Phosphate + L-Glutamate + 2 H+ + Carbamoylphosphate | cytosol | 6.3.5.5 | (1585__SBML_DOTSBML_DOT__peg.1046 or 1585__SBML_DOTSBML_DOT__peg.1940 or 1585__SBML_DOTSBML_DOT__peg.935 or 1585__SBML_DOTSBML_DOT__peg.975) and (1585__SBML_DOTSBML_DOT__peg.1047 or 1585__SBML_DOTSBML_DOT__peg.1048 or 1585__SBML_DOTSBML_DOT__peg.1939 or 1585__SBML_DOTSBML_DOT__peg.434 or 1585__SBML_DOTSBML_DOT__peg.435 or 1585__SBML_DOTSBML_DOT__peg.936 or 1585__SBML_DOTSBML_DOT__peg.973 or 1585__SBML_DOTSBML_DOT__peg.974) | -
Carbamoyl-phosphate:L-aspartate carbamoyltransferase | L-Aspartate + Carbamoylphosphate → Phosphate + H+ + N-Carbamoyl-L-aspartate | cytosol | 2.1.3.2 | 1585__SBML_DOTSBML_DOT__peg.1942 | -

Genes: 1585__SBML_DOTSBML_DOT__peg.791, 1585__SBML_DOTSBML_DOT__peg.1280, 1585__SBML_DOTSBML_DOT__peg.187, 1585__SBML_DOTSBML_DOT__peg.1438, 1585__SBML_DOTSBML_DOT__peg.303, 1585__SBML_DOTSBML_DOT__peg.1439, 1585__SBML_DOTSBML_DOT__peg.1348, 1585__SBML_DOTSBML_DOT__peg.1941, 1585__SBML_DOTSBML_DOT__peg.471, 1585__SBML_DOTSBML_DOT__peg.472, 1585__SBML_DOTSBML_DOT__peg.765, 1585__SBML_DOTSBML_DOT__peg.647, 1585__SBML_DOTSBML_DOT__peg.673, 1585__SBML_DOTSBML_DOT__peg.788, 1585__SBML_DOTSBML_DOT__peg.934, 1585__SBML_DOTSBML_DOT__peg.1531, 1585__SBML_DOTSBML_DOT__peg.1943, 1585__SBML_DOTSBML_DOT__peg.651, 1585__SBML_DOTSBML_DOT__peg.318, 1585__SBML_DOTSBML_DOT__peg.1942, 1585__SBML_DOTSBML_DOT__peg.1046, 1585__SBML_DOTSBML_DOT__peg.1940, 1585__SBML_DOTSBML_DOT__peg.935, 1585__SBML_DOTSBML_DOT__peg.975, 1585__SBML_DOTSBML_DOT__peg.1047, 1585__SBML_DOTSBML_DOT__peg.1048, 1585__SBML_DOTSBML_DOT__peg.1939, 1585__SBML_DOTSBML_DOT__peg.434, 1585__SBML_DOTSBML_DOT__peg.435, 1585__SBML_DOTSBML_DOT__peg.936, 1585__SBML_DOTSBML_DOT__peg.973, 1585__SBML_DOTSBML_DOT__peg.974, 1585__SBML_DOTSBML_DOT__peg.1173, 1585__SBML_DOTSBML_DOT__peg.273, 1585__SBML_DOTSBML_DOT__peg.1323, 1585__SBML_DOTSBML_DOT__peg.1333, 1585__SBML_DOTSBML_DOT__peg.381, 1585__SBML_DOTSBML_DOT__peg.1612, 1585__SBML_DOTSBML_DOT__peg.541, 1585__SBML_DOTSBML_DOT__peg.1524, 1585__SBML_DOTSBML_DOT__peg.1480, 1585__SBML_DOTSBML_DOT__peg.566, 1585__SBML_DOTSBML_DOT__peg.736

Subsystem: Pyrimidine metabolism